One subsystem of 170 (SBRG/bigg_models), a genome-scale metabolic model of an organism or community that the file does not name: 14 reactions and 25 genes.

- H2O + Cys-Gly => L-Cysteine + Glycine in the cytosol. Alanyl aminopeptidase (cys-gly) (EC 3.4.11.1, 3.4.11.2, 3.4.11.23), encoded by Y75_p0228 or Y75_p0904 or Y75_p4143 or Y75_p2476.
- H2O + L-Cysteine => Pyruvate + Hydrogen sulfide + Ammonium in the cytosol. Cysteine Desulfhydrase (EC 4.4.1.1, 4.4.1.28, 4.4.1.8), encoded by Y75_p3463 or Y75_p2935.
- Hydrogen sulfide + O-Acetyl-L-serine => H+ + Acetate + L-Cysteine in the cytosol. Cysteine synthase (EC 2.5.1.47, 2.5.1.65), encoded by Y75_p2375 or Y75_p2382.
- H2O + D-Cysteine => Pyruvate + Hydrogen sulfide + Ammonium in the cytosol. D-cysteine desulfhydrase (EC 4.4.1.15), encoded by Y75_p1890.
- 3-Sulfino-L-alanine + 2 H+ => L-Alanine + sulfur dioxide in the cytosol. L-cysteine sulfinic acid desulfurase (EC 4.1.1.12, 4.4.1.1), encoded by Y75_p2747.
- Mercaptopyruvate + Hydrogen cyanide => Pyruvate + Thiocyanate + H+ in the cytosol. 3-mercaptopyruvate sulfurtransferase (EC 2.8.1.2), encoded by Y75_p2474.
- Sulfate + H2O + ATP + GTP => Phosphate + Diphosphate + GDP + Adenosine 5'-phosphosulfate in the cytosol. Sulfate adenyltransferase (EC 2.7.7.4), encoded by Y75_p2689 and Y75_p2690.
- Adenosine 5'-phosphosulfate + ATP => H+ + ADP + 3'-Phosphoadenylyl sulfate in the cytosol. Adenylyl-sulfate kinase (EC 2.7.1.25), encoded by Y75_p2688.
- Reduced thioredoxin + 3'-Phosphoadenylyl sulfate => Oxidized thioredoxin + 2 H+ + Adenosine 3',5'-bisphosphate + Sulfite in the cytosol. Phosphoadenylyl-sulfate reductase (thioredoxin) (EC 1.8.4.8), encoded by (Y75_p2700 and Y75_p2535) or (Y75_p2700 and Y75_p3394).
- H2O + Adenosine 3',5'-bisphosphate => AMP + Phosphate in the cytosol. 3',5'-bisphosphate nucleotidase (EC 3.1.3.7, 3.1.3.97), encoded by Y75_p4100.
- 5 H+ + 3 NADPH + Sulfite => 3 H2O + Hydrogen sulfide + 3 NADP+ in the cytosol. SULRi, encoded by Y75_p2701 and Y75_p2702.
- glutaredoxin (reduced) + 3'-Phosphoadenylyl sulfate => glutaredoxin (oxidized) + 2 H+ + Sulfite + Adenosine 3',5'-bisphosphate in the cytosol. Phosphoadenylyl-sulfate reductase (glutaredoxin) (EC 1.8.4.8), encoded by (Y75_p2700 and Y75_p0822) or (Y75_p2700 and Y75_p1034) or (Y75_p2700 and Y75_p1631) or (Y75_p2700 and Y75_p3564).
- Acetyl-CoA + L-Serine <=> CoA + O-Acetyl-L-serine in the cytosol. Serine O-acetyltransferase (EC 2.3.1.30), encoded by Y75_p3567.
- 2 Reduced glutathione + S-Sulfo-L-cysteine => Sulfite + Oxidized glutathione + L-Cysteine + H+ in the cytosol. S-sulfo-L-cysteine sulfite lyase, no gene assigned.

Genes: Y75_p2688, Y75_p0228, Y75_p0904, Y75_p4143, Y75_p2476, Y75_p4100, Y75_p1890, Y75_p3463, Y75_p2935, Y75_p2375, Y75_p2382, Y75_p2747, Y75_p2474, Y75_p2700, Y75_p2535, Y75_p3394, Y75_p0822, Y75_p1034, Y75_p1631, Y75_p3564, Y75_p2689, Y75_p2690, Y75_p3567, Y75_p2701, Y75_p2702

Subsystem: Cysteine Metabolism